# Biosynthesis of secondary metabolites - Methylophaga frappieri (part 2 of 2)
KEGG pathway mec01110
Organism: Methylophaga frappieri (Prokaryotes > Bacteria > other Gammaproteobacteria > Methylophaga)
Derived from the reference map by orthology, which does not show that the pathway is active here.
Only part of this genome's gene assignments is listed here.

## Further reactions
- Phenylpyruvate <=> L-Phenylalanine. L-Phenylalanine + 2-Oxoglutarate <=> Phenylpyruvate + L-Glutamate (R00694, EC 2.6.1.1, 2.6.1.9). Catalysed by aspartate aminotransferase: Q7C_362; histidinol-phosphate aminotransferase: Q7C_1637, Q7C_466.
- L-Arogenate <=> L-Phenylalanine. L-Arogenate <=> L-Phenylalanine + H2O + CO2 (R00691, EC 4.2.1.51). Catalysed by chorismate mutase / prephenate dehydratase: Q7C_130.
- L-Glutamate + L-Cysteine => gamma-L-Glutamyl-L-cysteine. ATP + L-Glutamate + L-Cysteine <=> ADP + Orthophosphate + gamma-L-Glutamyl-L-cysteine (R00894, EC 6.3.2.2). Catalysed by glutamate---cysteine ligase: Q7C_1763.
- trans,trans-Farnesyl diphosphate <=> di-trans,poly-cis-Undecaprenyl diphosphate. trans,trans-Farnesyl diphosphate + 8 Isopentenyl diphosphate <=> di-trans,poly-cis-Undecaprenyl diphosphate + 8 Diphosphate (R06447, EC 2.5.1.31). Catalysed by undecaprenyl diphosphate synthase: Q7C_719.
- trans,trans-Farnesyl diphosphate <=> all-trans-Octaprenyl diphosphate. trans,trans-Farnesyl diphosphate + 5 Isopentenyl diphosphate <=> all-trans-Octaprenyl diphosphate + 5 Diphosphate (R09248, EC 2.5.1.90). Catalysed by octaprenyl-diphosphate synthase: Q7C_2168.
- S-Farnesyl protein <=> Protein C-terminal S-farnesyl-L-cysteine. S-Farnesyl protein + H2O <=> Protein C-terminal S-farnesyl-L-cysteine + Peptide (R09845, EC 3.4.24.84). Catalysed by STE24 endopeptidase: Q7C_1657.
- Acyl-carrier protein + Malonyl-CoA <=> Malonyl-[acyl-carrier protein]. Malonyl-CoA + Acyl-carrier protein <=> CoA + Malonyl-[acyl-carrier protein] (R01626, EC 2.3.1.39). Catalysed by [acyl-carrier-protein] S-malonyltransferase: Q7C_2681.
- Acetyl-CoA <=> Malonyl-CoA. ATP + Acetyl-CoA + HCO3- <=> ADP + Orthophosphate + Malonyl-CoA (R00742, EC 6.4.1.2). Catalysed by acetyl-CoA carboxylase, biotin carboxylase subunit: Q7C_1822; acetyl-CoA carboxylase carboxyl transferase subunit alpha: Q7C_293; acetyl-CoA carboxylase carboxyl transferase subunit beta: Q7C_2528; acetyl-CoA carboxylase biotin carboxyl carrier protein: Q7C_1821.
- Acetate <=> Acetyl-CoA. ATP + Acetate + CoA <=> AMP + Diphosphate + Acetyl-CoA (R00235, EC 6.2.1.1). Catalysed by acetyl-CoA synthetase: Q7C_55.
- Acetaldehyde <=> Acetate. Acetaldehyde + NADP+ + H2O <=> Acetate + NADPH + H+ (R00711, EC 1.2.1.-). Catalysed by aldehyde dehydrogenase: Q7C_54.
- Malonyl-CoA <=> Dodecanoyl-[acyl-carrier protein]. Malonyl-CoA + Acetyl-CoA <=> Dodecanoyl-[acyl-carrier protein] (R11671). Catalysed by 3-oxoacyl-[acyl-carrier protein] reductase: Q7C_2682; enoyl-[acyl-carrier protein] reductase I: Q7C_2516; [acyl-carrier-protein] S-malonyltransferase: Q7C_2681.
- L-Aspartate <=> Oxaloacetate. L-Aspartate + 2-Oxoglutarate <=> Oxaloacetate + L-Glutamate (R00355, EC 2.6.1.1). Catalysed by aspartate aminotransferase: Q7C_362.
- Phosphoenolpyruvate + Glycerone <=> Pyruvate + Glycerone phosphate (R01012, EC 2.7.1.121). Catalysed by phosphoenolpyruvate---glycerone phosphotransferase subunit DhaK: Q7C_1676.
- Pyruvate <=> Phosphoenolpyruvate. ATP + Pyruvate + H2O <=> AMP + Phosphoenolpyruvate + Orthophosphate (R00199, EC 2.7.9.2). Catalysed by pyruvate, water dikinase: Q7C_350.
- Pyruvate <=> Phosphoenolpyruvate. ATP + Pyruvate <=> ADP + Phosphoenolpyruvate (R00200, EC 2.7.1.40). Catalysed by pyruvate kinase: Q7C_2154.
- Pyruvate <=> Acetyl-CoA. Pyruvate + CoA + NAD+ <=> Acetyl-CoA + CO2 + NADH + H+ (R00209, EC 1.2.1.104). Catalysed by pyruvate dehydrogenase E1 component: Q7C_119; dihydrolipoyl dehydrogenase: Q7C_117; pyruvate dehydrogenase E2 component (dihydrolipoyllysine-residue acetyltransferase): Q7C_118.
- 4-Coumarate <=> 4-Hydroxystyrene. 4-Coumarate <=> 4-Hydroxystyrene + CO2 (R02952, EC 4.1.1.102). Catalysed by flavin prenyltransferase: Q7C_2371.
- Sinapyl alcohol <=> Syringyl lignin (R03919, EC 1.11.1.21). Catalysed by catalase-peroxidase: Q7C_2487, Q7C_906.
- L-Tyrosine <=> 3-(4-Hydroxyphenyl)pyruvate. L-Tyrosine + 2-Oxoglutarate <=> 3-(4-Hydroxyphenyl)pyruvate + L-Glutamate (R00734, EC 2.6.1.1, 2.6.1.9). Catalysed by aspartate aminotransferase: Q7C_362; histidinol-phosphate aminotransferase: Q7C_1637, Q7C_466.
- L-Tyrosine <=> Tyramine. L-Tyrosine <=> Tyramine + CO2 (R00736, EC 4.1.1.25). Catalysed by tyrosine decarboxylase / aspartate 1-decarboxylase: Q7C_1781.
- Coniferyl alcohol <=> Guaiacyl lignin (R02596, EC 1.11.1.21). Catalysed by catalase-peroxidase: Q7C_2487, Q7C_906.
- 4-Coumaryl alcohol <=> p-Hydroxyphenyl lignin (R04007, EC 1.11.1.21). Catalysed by catalase-peroxidase: Q7C_2487, Q7C_906.
- Dimethylallyl diphosphate <=> tRNA containing 6-isopentenyladenosine. Dimethylallyl diphosphate + tRNA adenine <=> Diphosphate + tRNA containing 6-isopentenyladenosine (R01122, EC 2.5.1.75). Catalysed by tRNA dimethylallyltransferase: Q7C_2431.
- Dimethylallyl diphosphate <=> 1-Hydroxy-2-methyl-2-butenyl 4-diphosphate. Dimethylallyl diphosphate + 2 Oxidized ferredoxin + H2O <=> 1-Hydroxy-2-methyl-2-butenyl 4-diphosphate + 2 Reduced ferredoxin + 2 H+ (R08210, EC 1.17.7.4). Catalysed by 4-hydroxy-3-methylbut-2-en-1-yl diphosphate reductase: Q7C_129.
- Menaquinone <=> Menaquinol. Menaquinone + H+ + NADH <=> Menaquinol + NAD+ (R02964, EC 1.6.5.2). Catalysed by NAD(P)H dehydrogenase (quinone): Q7C_615.
- 2,3-Dihydroxybenzoate <=> Enterochelin. 6 ATP + 3 2,3-Dihydroxybenzoate + 3 L-Serine <=> Enterochelin + 6 AMP + 6 Diphosphate (R07644, EC 6.3.2.14). Catalysed by enterobactin synthetase component D / holo-[acyl-carrier protein] synthase: Q7C_377.
- Phylloquinol <=> Phylloquinone. Phylloquinone + NADH + H+ <=> Phylloquinol + NAD+ (R03816, EC 1.6.5.2). Catalysed by NAD(P)H dehydrogenase (quinone): Q7C_615.
- 2-Oxoglutarate <=> Succinyl-CoA. 2-Oxoglutarate + CoA + NAD+ <=> Succinyl-CoA + CO2 + NADH + H+ (R08549, EC 1.2.1.105). Catalysed by dihydrolipoyl dehydrogenase: Q7C_117.
- L-Glutamate <=> 2-Oxoglutarate. 2 L-Glutamate + NADP+ <=> L-Glutamine + 2-Oxoglutarate + NADPH + H+ (R00114, EC 1.4.1.13). Catalysed by glutamate synthase (NADPH) large chain: Q7C_580.
- L-Glutamate <=> L-Glutamyl 5-phosphate. ATP + L-Glutamate <=> ADP + L-Glutamyl 5-phosphate (R00239, EC 2.7.2.11). Catalysed by glutamate 5-kinase: Q7C_2172.
- L-Glutamate <=> N-Acetyl-L-glutamate. Acetyl-CoA + L-Glutamate <=> CoA + N-Acetyl-L-glutamate (R00259, EC 2.3.1.1). Catalysed by glutamate N-acetyltransferase / amino-acid N-acetyltransferase: Q7C_858; amino-acid N-acetyltransferase: Q7C_1758.
- N-Acetyl-L-glutamate <=> N-Acetyl-L-glutamate 5-phosphate. ATP + N-Acetyl-L-glutamate <=> ADP + N-Acetyl-L-glutamate 5-phosphate (R02649, EC 2.7.2.8). Catalysed by acetylglutamate kinase: Q7C_2285.
- L-Glutamate + L-Aspartate 4-semialdehyde <=> 2-Oxoglutarate + L-2,4-Diaminobutanoate (R06977, EC 2.6.1.76). Catalysed by diaminobutyrate-2-oxoglutarate transaminase: Q7C_344, Q7C_666.
- Uroporphyrinogen I <=> Coproporphyrinogen I. Uroporphyrinogen I <=> Coproporphyrinogen I + 4 CO2 (R04972, EC 4.1.1.37). Catalysed by uroporphyrinogen decarboxylase: Q7C_1930.
- Heme <=> Biliverdin-IX-delta. Heme + 3 Reduced acceptor + 3 Oxygen <=> Biliverdin-IX-delta + CO + Fe2+ + 3 Acceptor + 3 H2O (R11816, EC 1.14.99.58). Catalysed by heme oxygenase (biliverdin-IX-beta and delta-forming): Q7C_1749.
- 3-Phospho-D-glycerate <=> 3-Phospho-D-glyceroyl phosphate. ATP + 3-Phospho-D-glycerate <=> ADP + 3-Phospho-D-glyceroyl phosphate (R01512, EC 2.7.2.3). Catalysed by phosphoglycerate kinase: Q7C_2153.
- 3-Phospho-D-glycerate <=> 3-Phosphonooxypyruvate. 3-Phospho-D-glycerate + NAD+ <=> 3-Phosphonooxypyruvate + NADH + H+ (R01513, EC 1.1.1.95). Catalysed by D-3-phosphoglycerate dehydrogenase / 2-oxoglutarate reductase: Q7C_1604.
- L-Serine <=> Pyruvate. L-Serine <=> Pyruvate + Ammonia (R00220, EC 4.3.1.19). Catalysed by threonine dehydratase: Q7C_1282.
- L-Serine <=> O-Phospho-L-serine. O-Phospho-L-serine + H2O <=> L-Serine + Orthophosphate (R00582, EC 3.1.3.3). Catalysed by phosphoserine phosphatase: Q7C_2470.
- O-Phospho-L-serine <=> 3-Phosphonooxypyruvate. O-Phospho-L-serine + 2-Oxoglutarate <=> 3-Phosphonooxypyruvate + L-Glutamate (R04173, EC 2.6.1.52). Catalysed by phosphoserine aminotransferase: Q7C_131.
- L-Cystathionine <=> L-Homocysteine. L-Cystathionine + H2O <=> L-Homocysteine + Ammonia + Pyruvate (R01286, EC 4.4.1.13). Catalysed by cysteine-S-conjugate beta-lyase: Q7C_1382.
- L-Homocysteine <=> L-Methionine. 5-Methyltetrahydrofolate + L-Homocysteine <=> Tetrahydrofolate + L-Methionine (R00946, EC 2.1.1.13). Catalysed by 5-methyltetrahydrofolate--homocysteine methyltransferase: Q7C_1306.
- 2-(2'-Methylthio)ethylmalic acid <=> 3-(2'-Methylthio)ethylmalic acid (R08620, EC 4.2.1.170). Catalysed by 3-isopropylmalate/(R)-2-methylmalate dehydratase large subunit: Q7C_1684.
- 2-Oxo-5-methylthiopentanoic acid <=> Homomethionine. 2-Oxo-5-methylthiopentanoic acid + L-Amino acid <=> Homomethionine + 2-Oxo acid (R08622, EC 2.6.1.-). Catalysed by branched-chain amino acid aminotransferase: Q7C_1737.
- L-Homocysteine <=> L-Methionine. 5-Methyltetrahydropteroyltri-L-glutamate + L-Homocysteine <=> Tetrahydropteroyltri-L-glutamate + L-Methionine (R04405, EC 2.1.1.14). Catalysed by 5-methyltetrahydropteroyltriglutamate--homocysteine methyltransferase: Q7C_2003, Q7C_2028.
- 2-Phospho-D-glycerate <=> Phosphoenolpyruvate. 2-Phospho-D-glycerate <=> Phosphoenolpyruvate + H2O (R00658, EC 4.2.1.11). Catalysed by enolase 1/2/3: Q7C_289.
- 2-Phospho-D-glycerate <=> 3-Phospho-D-glycerate (R01518, EC 5.4.2.12). Catalysed by 2,3-bisphosphoglycerate-independent phosphoglycerate mutase: Q7C_2008.
- Ammonia <=> L-Glutamine. L-Glutamine + H2O <=> L-Glutamate + Ammonia (R00256, EC 6.3.5.5). Catalysed by carbamoyl-phosphate synthase large subunit: Q7C_1222; carbamoyl-phosphate synthase small subunit: Q7C_1223.
- L-Proline <=> (S)-1-Pyrroline-5-carboxylate. L-Proline + NAD+ <=> (S)-1-Pyrroline-5-carboxylate + NADH + H+ (R01248, EC 1.5.1.2). Catalysed by pyrroline-5-carboxylate reductase: Q7C_1630.
- L-Proline <=> (S)-1-Pyrroline-5-carboxylate. L-Proline + NADP+ <=> (S)-1-Pyrroline-5-carboxylate + NADPH + H+ (R01251, EC 1.5.1.2). Catalysed by pyrroline-5-carboxylate reductase: Q7C_1630.
- CDP-diacylglycerol <=> Phosphatidylserine. CDP-diacylglycerol + L-Serine <=> CMP + Phosphatidylserine (R01800, EC 2.7.8.8). Catalysed by CDP-diacylglycerol---serine O-phosphatidyltransferase: Q7C_2656.
- Phosphatidylserine <=> Phosphatidylethanolamine. Phosphatidylserine <=> Phosphatidylethanolamine + CO2 (R02055, EC 4.1.1.65). Catalysed by phosphatidylserine decarboxylase: Q7C_1251.
- Phosphatidylethanolamine <=> Phosphatidate. Phosphatidylethanolamine + H2O <=> Ethanolamine + Phosphatidate (R02051, EC 3.1.4.4). Catalysed by phospholipase D1/2: Q7C_2072.
- Phosphatidate <=> CDP-diacylglycerol. CTP + Phosphatidate <=> Diphosphate + CDP-diacylglycerol (R01799, EC 2.7.7.41). Catalysed by phosphatidate cytidylyltransferase: Q7C_718.
- Phosphatidylcholine <=> Phosphatidate. Phosphatidylcholine + H2O <=> Phosphatidate + Choline (R01310, EC 3.1.4.4). Catalysed by phospholipase D1/2: Q7C_2072.
- Phosphatidate <=> 1-Acyl-sn-glycerol 3-phosphate. Phosphatidate + CoA <=> 1-Acyl-sn-glycerol 3-phosphate + Acyl-CoA (R02241, EC 2.3.1.51). Catalysed by 1-acyl-sn-glycerol-3-phosphate acyltransferase: Q7C_2194, Q7C_2272.
- 1,2-Diacyl-sn-glycerol <=> Phosphatidate. ATP + 1,2-Diacyl-sn-glycerol <=> ADP + Phosphatidate (R02240, EC 2.7.1.107). Catalysed by diacylglycerol kinase (ATP): Q7C_1924.
- Phosphatidylcholine <=> (9Z,12Z,15Z)-Octadecatrienoic acid. Phosphatidylcholine + H2O <=> 1-Acyl-sn-glycero-3-phosphocholine + (9Z,12Z,15Z)-Octadecatrienoic acid (R07859, EC 3.1.1.4). Catalysed by phospholipase A1/A2: Q7C_2104.
- Phosphatidylcholine <=> (9Z,12Z,15Z)-Octadecatrienoic acid. Phosphatidylcholine + H2O <=> 2-Acyl-sn-glycero-3-phosphocholine + (9Z,12Z,15Z)-Octadecatrienoic acid (R07860, EC 3.1.1.32). Catalysed by phospholipase A1/A2: Q7C_2104.
- ADP <=> ATP. ATP + NDP <=> ADP + Nucleoside triphosphate (R00331, EC 2.7.4.6). Catalysed by nucleoside-diphosphate kinase: Q7C_1011.
- L-Glutamate 5-semialdehyde <=> L-Glutamyl 5-phosphate. L-Glutamate 5-semialdehyde + Orthophosphate + NADP+ <=> L-Glutamyl 5-phosphate + NADPH + H+ (R03313, EC 1.2.1.41). Catalysed by glutamate-5-semialdehyde dehydrogenase: Q7C_596.
- N-Acetyl-L-glutamate 5-semialdehyde <=> N-Acetyl-L-glutamate 5-phosphate. N-Acetyl-L-glutamate 5-semialdehyde + Orthophosphate + NADP+ <=> N-Acetyl-L-glutamate 5-phosphate + NADPH + H+ (R03443, EC 1.2.1.38). Catalysed by N-acetyl-gamma-glutamyl-phosphate reductase: Q7C_1827.
- S-Adenosylmethioninamine + Putrescine <=> Spermidine. S-Adenosylmethioninamine + Putrescine <=> 5'-Methylthioadenosine + Spermidine (R01920, EC 2.5.1.16). Catalysed by spermidine synthase: Q7C_208.
- sn-Glycerol 3-phosphate <=> Glycerone phosphate. sn-Glycerol 3-phosphate + NAD+ <=> Glycerone phosphate + NADH + H+ (R00842, EC 1.1.1.94). Catalysed by glycerol-3-phosphate dehydrogenase (NAD(P)+): Q7C_2012.
- sn-Glycerol 3-phosphate <=> Glycerone phosphate. sn-Glycerol 3-phosphate + NADP+ <=> Glycerone phosphate + NADPH + H+ (R00844, EC 1.1.1.94). Catalysed by glycerol-3-phosphate dehydrogenase (NAD(P)+): Q7C_2012.
- sn-Glycerol 3-phosphate <=> 1-Acyl-sn-glycerol 3-phosphate. Acyl phosphate + sn-Glycerol 3-phosphate <=> 1-Acyl-sn-glycerol 3-phosphate + Orthophosphate (R12241, EC 2.3.1.275). Catalysed by acyl phosphate:glycerol-3-phosphate acyltransferase: Q7C_2017.
- D-Ribulose 5-phosphate <=> D-Xylulose 5-phosphate (R01529, EC 5.1.3.1). Catalysed by ribulose-phosphate 3-epimerase: Q7C_210.
- 2-Polyprenyl-6-methoxyphenol <=> 2-Polyprenyl-6-methoxy-1,4-benzoquinone. 2-Polyprenyl-6-methoxyphenol + Oxygen <=> 2-Polyprenyl-6-methoxy-1,4-benzoquinone + H2O (R08773, EC 1.14.13.-). Catalysed by 2-octaprenyl-6-methoxyphenol hydroxylase: Q7C_1236.
- 2-Polyprenyl-6-methoxy-1,4-benzoquinone <=> 2-Polyprenyl-3-methyl-6-methoxy-1,4-benzoquinone. 2-Polyprenyl-6-methoxy-1,4-benzoquinone + S-Adenosyl-L-methionine <=> 2-Polyprenyl-3-methyl-6-methoxy-1,4-benzoquinone + S-Adenosyl-L-homocysteine (R08774). Catalysed by demethylmenaquinone methyltransferase / 2-methoxy-6-polyprenyl-1,4-benzoquinol methylase: Q7C_2375.
- 2-Polyprenyl-3-methyl-6-methoxy-1,4-benzoquinone <=> 2-Polyprenyl-3-methyl-5-hydroxy-6-methoxy-1,4-benzoquinone. 2-Polyprenyl-3-methyl-6-methoxy-1,4-benzoquinone + Reduced acceptor + Oxygen <=> 2-Polyprenyl-3-methyl-5-hydroxy-6-methoxy-1,4-benzoquinone + Acceptor + H2O (R08775, EC 1.14.13.-). Catalysed by 3-demethoxyubiquinol 3-hydroxylase: Q7C_1021.
- D-Fructose 1,6-bisphosphate <=> Glycerone phosphate + D-Glyceraldehyde 3-phosphate (R01068, EC 4.1.2.13). Catalysed by fructose-bisphosphate aldolase, class II: Q7C_2155.
- D-Glyceraldehyde 3-phosphate <=> Glycerone phosphate (R01015, EC 5.3.1.1). Catalysed by triosephosphate isomerase (TIM): Q7C_1215.
- D-Glyceraldehyde 3-phosphate <=> 3-Phospho-D-glyceroyl phosphate. D-Glyceraldehyde 3-phosphate + Orthophosphate + NAD+ <=> 3-Phospho-D-glyceroyl phosphate + NADH + H+ (R01061, EC 1.2.1.12). Catalysed by glyceraldehyde 3-phosphate dehydrogenase (phosphorylating): Q7C_2152.
- D-Glyceraldehyde 3-phosphate + D-Fructose 6-phosphate <=> D-Erythrose 4-phosphate + D-Xylulose 5-phosphate. D-Fructose 6-phosphate + D-Glyceraldehyde 3-phosphate <=> D-Erythrose 4-phosphate + D-Xylulose 5-phosphate (R01067, EC 2.2.1.1). Catalysed by transketolase: Q7C_2151.
- D-Glyceraldehyde 3-phosphate + Sedoheptulose 7-phosphate <=> D-Xylulose 5-phosphate + D-Ribose 5-phosphate. Sedoheptulose 7-phosphate + D-Glyceraldehyde 3-phosphate <=> D-Ribose 5-phosphate + D-Xylulose 5-phosphate (R01641, EC 2.2.1.1). Catalysed by transketolase: Q7C_2151.
- D-Ribose 5-phosphate <=> 5-Phospho-alpha-D-ribose 1-diphosphate. ATP + D-Ribose 5-phosphate <=> AMP + 5-Phospho-alpha-D-ribose 1-diphosphate (R01049, EC 2.7.6.1). Catalysed by ribose-phosphate pyrophosphokinase: Q7C_2100.
- D-Ribose 5-phosphate <=> D-Ribulose 5-phosphate (R01056, EC 5.3.1.6). Catalysed by ribose 5-phosphate isomerase A: Q7C_1097, Q7C_1283.
- D-Glyceraldehyde 3-phosphate + Sedoheptulose 7-phosphate <=> D-Erythrose 4-phosphate + D-Fructose 6-phosphate. Sedoheptulose 7-phosphate + D-Glyceraldehyde 3-phosphate <=> D-Erythrose 4-phosphate + D-Fructose 6-phosphate (R08575, EC 2.2.1.2). Catalysed by transaldolase: Q7C_1681.
- D-Fructose 6-phosphate <=> D-Fructose 1,6-bisphosphate. D-Fructose 1,6-bisphosphate + H2O <=> D-Fructose 6-phosphate + Orthophosphate (R00762, EC 3.1.3.11). Catalysed by fructose-1,6-bisphosphatase I: Q7C_1961.
- 2-Oxoadipate <=> Glutaryl-CoA. 2-Oxoadipate + CoA + NAD+ <=> Glutaryl-CoA + CO2 + NADH + H+ (R01933, EC 1.2.1.-). Catalysed by dihydrolipoyl dehydrogenase: Q7C_117.
- Indole <=> L-Tryptophan. L-Serine + Indole <=> L-Tryptophan + H2O (R00674, EC 4.2.1.20). Catalysed by tryptophan synthase alpha chain: Q7C_2527; tryptophan synthase beta chain: Q7C_2526.
- L-Arginine <=> Agmatine. L-Arginine <=> Agmatine + CO2 (R00566, EC 4.1.1.19). Catalysed by arginine decarboxylase: Q7C_159.
- Agmatine <=> N1-[(S)-3-amino-3-carboxypropyl]agmatine. N1-[(S)-3-amino-3-carboxypropyl]agmatine + NADP+ + H2O <=> Agmatine + L-Aspartate 4-semialdehyde + NADPH + H+ (R13291, EC 1.5.1.55). Catalysed by carboxyaminopropylagmatine dehydrogenase: Q7C_158.
- N1-[(S)-3-amino-3-carboxypropyl]agmatine <=> N1-(3-Aminopropyl)agmatine. N1-[(S)-3-amino-3-carboxypropyl]agmatine <=> N1-(3-Aminopropyl)agmatine + CO2 (R13284, EC 4.1.1.127). Catalysed by carboxyaminopropylagmatine decarboxylase: Q7C_157.
- N1-(3-Aminopropyl)agmatine <=> Spermidine. N1-(3-Aminopropyl)agmatine + H2O <=> Spermidine + Urea (R10347, EC 3.5.3.24). Catalysed by N1-aminopropylagmatine ureohydrolase: Q7C_156.
- Prephenate <=> 3-(4-Hydroxyphenyl)pyruvate. Prephenate + NAD+ <=> 3-(4-Hydroxyphenyl)pyruvate + CO2 + NADH + H+ (R01728, EC 1.3.1.12). Catalysed by prephenate dehydrogenase: Q7C_465.
- Isocitrate <=> Oxalosuccinate. Isocitrate + NADP+ <=> Oxalosuccinate + NADPH + H+ (R01899, EC 1.1.1.42). Catalysed by isocitrate dehydrogenase: Q7C_103.
- Oxalosuccinate <=> 2-Oxoglutarate. Oxalosuccinate <=> 2-Oxoglutarate + CO2 (R00268, EC 1.1.1.42). Catalysed by isocitrate dehydrogenase: Q7C_103.
- (S)-Malate <=> Fumarate. (S)-Malate <=> Fumarate + H2O (R01082, EC 4.2.1.2). Catalysed by fumarate hydratase, class I: Q7C_2461.
- D-Glucose 1-phosphate <=> alpha-D-Glucose 6-phosphate (R00959, EC 5.4.2.2). Catalysed by phosphoglucomutase: Q7C_2666; phosphomannomutase / phosphoglucomutase: Q7C_2284.
- alpha-D-Glucose 6-phosphate <=> beta-D-Glucose 6-phosphate (R02739, EC 5.1.3.15, 5.3.1.9). Catalysed by glucose-6-phosphate 1-epimerase: Q7C_101; glucose-6-phosphate isomerase: Q7C_1005.
- beta-D-Glucose 6-phosphate <=> D-Glucono-1,5-lactone 6-phosphate. beta-D-Glucose 6-phosphate + NADP+ <=> D-Glucono-1,5-lactone 6-phosphate + NADPH + H+ (R02736, EC 1.1.1.363, 1.1.1.49). Catalysed by glucose-6-phosphate 1-dehydrogenase: Q7C_1250.
- D-Glucono-1,5-lactone 6-phosphate <=> 6-Phospho-D-gluconate. D-Glucono-1,5-lactone 6-phosphate + H2O <=> 6-Phospho-D-gluconate (R02035, EC 3.1.1.31). Catalysed by 6-phosphogluconolactonase: Q7C_1280.
- 6-Phospho-D-gluconate <=> D-Ribulose 5-phosphate. 6-Phospho-D-gluconate + NADP+ <=> D-Ribulose 5-phosphate + CO2 + NADPH + H+ (R01528, EC 1.1.1.44). Catalysed by 6-phosphogluconate dehydrogenase: Q7C_1594.
- 6-Phospho-D-gluconate <=> D-Ribulose 5-phosphate. 6-Phospho-D-gluconate + NAD+ <=> D-Ribulose 5-phosphate + CO2 + NADH + H+ (R10221, EC 1.1.1.343). Catalysed by 6-phosphogluconate dehydrogenase: Q7C_1594.
- beta-D-Glucose 6-phosphate <=> D-Glucono-1,5-lactone 6-phosphate. beta-D-Glucose 6-phosphate + NAD+ <=> D-Glucono-1,5-lactone 6-phosphate + NADH + H+ (R10907, EC 1.1.1.363). Catalysed by glucose-6-phosphate 1-dehydrogenase: Q7C_1250.
- alpha-D-Glucose 6-phosphate <=> beta-D-Fructose 6-phosphate (R02740, EC 5.3.1.9). Catalysed by glucose-6-phosphate isomerase: Q7C_1005.
- alpha-D-Glucose 6-phosphate <=> D-Fructose 6-phosphate (R13199, EC 5.3.1.9). Catalysed by glucose-6-phosphate isomerase: Q7C_1005.
- D-Glucose 1-phosphate <=> D-Glucose 6-phosphate (R08639, EC 5.4.2.2). Catalysed by phosphoglucomutase: Q7C_2666; phosphomannomutase / phosphoglucomutase: Q7C_2284.
- D-Glucose 6-phosphate <=> D-Glucose. ATP + D-Glucose <=> ADP + D-Glucose 6-phosphate (R00299, EC 2.7.1.2). Catalysed by glucokinase: Q7C_1279.
- D-Glucose 6-phosphate <=> D-Fructose 6-phosphate (R00771, EC 5.3.1.9). Catalysed by glucose-6-phosphate isomerase: Q7C_1005.
- 1D-myo-Inositol 3-phosphate <=> myo-Inositol. 1D-myo-Inositol 3-phosphate + H2O <=> myo-Inositol + Orthophosphate (R01187, EC 3.1.3.25). Catalysed by myo-inositol-1(or 4)-monophosphatase: Q7C_2259, Q7C_437.
- Starch <=> D-Glucose 1-phosphate. Starch + Orthophosphate <=> Amylose + D-Glucose 1-phosphate (R02111, EC 2.4.1.1). Catalysed by glycogen phosphorylase: Q7C_1620; 4-alpha-glucanotransferase: Q7C_1001.
- L-Homoserine <=> O-Succinyl-L-homoserine. Succinyl-CoA + L-Homoserine <=> CoA + O-Succinyl-L-homoserine (R01777, EC 2.3.1.46). Catalysed by homoserine O-acetyltransferase/O-succinyltransferase: Q7C_1632.
- Succinate <=> Succinyl-CoA. ATP + Succinate + CoA <=> ADP + Orthophosphate + Succinyl-CoA (R00405, EC 6.2.1.5). Catalysed by succinyl-CoA synthetase alpha subunit: Q7C_443; succinyl-CoA synthetase beta subunit: Q7C_444.
- Succinate <=> Fumarate. Quinone + Succinate <=> Hydroquinone + Fumarate (R02164, EC 1.3.5.1). Catalysed by succinate dehydrogenase flavoprotein subunit: Q7C_250; succinate dehydrogenase iron-sulfur subunit: Q7C_249; succinate dehydrogenase cytochrome b subunit: Q7C_251.
- L-Threonine <=> 2-Oxobutanoate. L-Threonine <=> 2-Oxobutanoate + Ammonia (R00996, EC 4.3.1.19). Catalysed by threonine dehydratase: Q7C_1282.
- Fe-coproporphyrin III <=> Coproporphyrin III. Fe-coproporphyrin III + 2 H+ <=> Coproporphyrin III + Fe2+ (R11329, EC 4.99.1.9). Catalysed by protoporphyrin/coproporphyrin ferrochelatase: Q7C_1451.
- Aminofructose 6-phosphate <=> Iminoerythrose 4-phosphate. Aminofructose 6-phosphate + D-Ribose 5-phosphate <=> Iminoerythrose 4-phosphate + Sedoheptulose 7-phosphate (R06590, EC 2.2.1.1). Catalysed by transketolase: Q7C_2151.
- AMP <=> ADP. ATP + AMP <=> 2 ADP (R00127, EC 2.7.4.3). Catalysed by adenylate kinase: Q7C_1301.
- IMP <=> 1-(5'-Phosphoribosyl)-5-formamido-4-imidazolecarboxamide. IMP + H2O <=> 1-(5'-Phosphoribosyl)-5-formamido-4-imidazolecarboxamide (R01127, EC 3.5.4.10). Catalysed by phosphoribosylaminoimidazolecarboxamide formyltransferase / IMP cyclohydrolase: Q7C_1826.
- IMP <=> Xanthosine 5'-phosphate. IMP + NAD+ + H2O <=> Xanthosine 5'-phosphate + NADH + H+ (R01130, EC 1.1.1.205). Catalysed by IMP dehydrogenase: Q7C_1510.
- Xanthosine 5'-phosphate <=> Xanthine. Xanthosine 5'-phosphate + Diphosphate <=> Xanthine + 5-Phospho-alpha-D-ribose 1-diphosphate (R02142, EC 2.4.2.8). Catalysed by hypoxanthine phosphoribosyltransferase: Q7C_637.
- Xanthosine 5'-phosphate <=> Xanthosine. Xanthosine 5'-phosphate + H2O <=> Xanthosine + Orthophosphate (R02719, EC 3.1.3.5). Catalysed by 5'-nucleotidase: Q7C_2668; 5'/3'-nucleotidase: Q7C_1379.
- Xanthosine <=> Xanthine. Xanthosine + Orthophosphate <=> Xanthine + alpha-D-Ribose 1-phosphate (R02297, EC 2.4.2.1). Catalysed by purine/pyrimidine-nucleoside phosphorylase: Q7C_1124.
- Sulfate <=> Adenylyl sulfate. ATP + Sulfate <=> Diphosphate + Adenylyl sulfate (R00529, EC 2.7.7.4). Catalysed by sulfate adenylyltransferase subunit 1: Q7C_908; sulfate adenylyltransferase subunit 2: Q7C_909.
- Ethanol <=> Acetaldehyde. Ethanol + NADP+ <=> Acetaldehyde + NADPH + H+ (R00746, EC 1.1.1.2). Catalysed by alcohol dehydrogenase (NADP+): Q7C_751.
- 5-Phosphoribosylamine <=> 5-Phospho-alpha-D-ribose 1-diphosphate. 5-Phosphoribosylamine + Diphosphate + L-Glutamate <=> L-Glutamine + 5-Phospho-alpha-D-ribose 1-diphosphate + H2O (R01072, EC 2.4.2.14). Catalysed by amidophosphoribosyltransferase: Q7C_2676.
- L-Leucine <=> 4-Methyl-2-oxopentanoate. L-Leucine + 2-Oxoglutarate <=> 4-Methyl-2-oxopentanoate + L-Glutamate (R01090, EC 2.6.1.42). Catalysed by branched-chain amino acid aminotransferase: Q7C_1737.
- beta-D-Glucose <=> beta-D-Glucose 6-phosphate. ATP + beta-D-Glucose <=> ADP + beta-D-Glucose 6-phosphate (R01600, EC 2.7.1.2). Catalysed by glucokinase: Q7C_1279.
- Apo-[acyl-carrier protein] <=> Acyl-carrier protein. CoA + Apo-[acyl-carrier protein] <=> Adenosine 3',5'-bisphosphate + Acyl-carrier protein (R01625, EC 2.7.8.7). Catalysed by holo-[acyl-carrier protein] synthase: Q7C_414; enterobactin synthetase component D / holo-[acyl-carrier protein] synthase: Q7C_377.
- alpha-D-Glucose <=> alpha-D-Glucose 6-phosphate. ATP + alpha-D-Glucose <=> ADP + alpha-D-Glucose 6-phosphate (R01786, EC 2.7.1.2). Catalysed by glucokinase: Q7C_1279.
- N-Acetylornithine <=> N-Acetyl-L-glutamate 5-semialdehyde. N-Acetylornithine + 2-Oxoglutarate <=> N-Acetyl-L-glutamate 5-semialdehyde + L-Glutamate (R02283, EC 2.6.1.11). Catalysed by acetylornithine/N-succinyldiaminopimelate aminotransferase: Q7C_2660.
- 5-Phosphoribosylamine <=> 5'-Phosphoribosylglycinamide. ATP + 5-Phosphoribosylamine + Glycine <=> ADP + Orthophosphate + 5'-Phosphoribosylglycinamide (R04144, EC 6.3.4.13). Catalysed by phosphoribosylamine---glycine ligase: Q7C_2090.
- 5'-Phosphoribosylglycinamide <=> 5'-Phosphoribosyl-N-formylglycinamide. 10-Formyltetrahydrofolate + 5'-Phosphoribosylglycinamide <=> Tetrahydrofolate + 5'-Phosphoribosyl-N-formylglycinamide (R04325, EC 2.1.2.2). Catalysed by phosphoribosylglycinamide formyltransferase 1: Q7C_2634.
- 5'-Phosphoribosyl-N-formylglycinamide <=> 2-(Formamido)-N1-(5'-phosphoribosyl)acetamidine. ATP + 5'-Phosphoribosyl-N-formylglycinamide + L-Glutamine + H2O <=> ADP + Orthophosphate + 2-(Formamido)-N1-(5'-phosphoribosyl)acetamidine + L-Glutamate (R04463, EC 6.3.5.3). Catalysed by phosphoribosylformylglycinamidine synthase: Q7C_144.
- 2-(Formamido)-N1-(5'-phosphoribosyl)acetamidine <=> Aminoimidazole ribotide. ATP + 2-(Formamido)-N1-(5'-phosphoribosyl)acetamidine <=> ADP + Orthophosphate + Aminoimidazole ribotide (R04208, EC 6.3.3.1). Catalysed by phosphoribosylformylglycinamidine cyclo-ligase: Q7C_2635.
- Aminoimidazole ribotide <=> 5-Carboxyamino-1-(5-phospho-D-ribosyl)imidazole. ATP + Aminoimidazole ribotide + HCO3- <=> ADP + Orthophosphate + 5-Carboxyamino-1-(5-phospho-D-ribosyl)imidazole (R07404, EC 6.3.4.18). Catalysed by 5-(carboxyamino)imidazole ribonucleotide synthase: Q7C_1933.
- 5-Carboxyamino-1-(5-phospho-D-ribosyl)imidazole <=> 1-(5-Phospho-D-ribosyl)-5-amino-4-imidazolecarboxylate (R07405, EC 5.4.99.18). Catalysed by 5-(carboxyamino)imidazole ribonucleotide mutase: Q7C_1932.
- 1-(5-Phospho-D-ribosyl)-5-amino-4-imidazolecarboxylate <=> 1-(5'-Phosphoribosyl)-5-amino-4-(N-succinocarboxamide)-imidazole. ATP + 1-(5-Phospho-D-ribosyl)-5-amino-4-imidazolecarboxylate + L-Aspartate <=> ADP + Orthophosphate + 1-(5'-Phosphoribosyl)-5-amino-4-(N-succinocarboxamide)-imidazole (R04591, EC 6.3.2.6). Catalysed by phosphoribosylaminoimidazole-succinocarboxamide synthase: Q7C_2629.
- 1-(5'-Phosphoribosyl)-5-amino-4-(N-succinocarboxamide)-imidazole <=> 1-(5'-Phosphoribosyl)-5-amino-4-imidazolecarboxamide. 1-(5'-Phosphoribosyl)-5-amino-4-(N-succinocarboxamide)-imidazole <=> Fumarate + 1-(5'-Phosphoribosyl)-5-amino-4-imidazolecarboxamide (R04559, EC 4.3.2.2). Catalysed by adenylosuccinate lyase: Q7C_110.
- 1-(5'-Phosphoribosyl)-5-amino-4-imidazolecarboxamide <=> 1-(5'-Phosphoribosyl)-5-formamido-4-imidazolecarboxamide. 10-Formyltetrahydrofolate + 1-(5'-Phosphoribosyl)-5-amino-4-imidazolecarboxamide <=> Tetrahydrofolate + 1-(5'-Phosphoribosyl)-5-formamido-4-imidazolecarboxamide (R04560, EC 2.1.2.3). Catalysed by phosphoribosylaminoimidazolecarboxamide formyltransferase / IMP cyclohydrolase: Q7C_1826.
- 2-Octaprenyl-6-methoxy-1,4-benzoquinone <=> 2-Octaprenyl-3-methyl-6-methoxy-1,4-benzoquinone. 2-Octaprenyl-6-methoxy-1,4-benzoquinone + S-Adenosyl-L-methionine <=> 2-Octaprenyl-3-methyl-6-methoxy-1,4-benzoquinone + S-Adenosyl-L-homocysteine (R04990). Catalysed by demethylmenaquinone methyltransferase / 2-methoxy-6-polyprenyl-1,4-benzoquinol methylase: Q7C_2375.
- Ethanol <=> Acetaldehyde. Ethanol + 2 Ferricytochrome c <=> 2 Ferrocytochrome c + Acetaldehyde + 2 H+ (R05198, EC 1.1.2.8). Catalysed by alcohol dehydrogenase (cytochrome c): Q7C_1053.
- 2-Octaprenyl-3-methyl-5-hydroxy-6-methoxy-1,4-benzoquinone <=> Ubiquinone-8. 2-Octaprenyl-3-methyl-5-hydroxy-6-methoxy-1,4-benzoquinone + S-Adenosyl-L-methionine <=> Ubiquinone-8 + S-Adenosyl-L-homocysteine (R05614, EC 2.1.1.64). Catalysed by 2-polyprenyl-6-hydroxyphenyl methylase / 3-demethylubiquinone-9 3-methyltransferase: Q7C_985.
- Ethanol <=> Acetaldehyde. Ethanol + 2 Ferricytochrome cL <=> Acetaldehyde + 2 Ferrocytochrome cL + 2 H+ (R09127, EC 1.1.2.7). Catalysed by methanol dehydrogenase (cytochrome c) subunit 1: Q7C_2125; methanol dehydrogenase (cytochrome c) subunit 2: Q7C_2122.
- UDP-glucose <=> D-Glucose 1-phosphate. UTP + D-Glucose 1-phosphate <=> Diphosphate + UDP-glucose (R00289, EC 2.7.7.9). Catalysed by UTP--glucose-1-phosphate uridylyltransferase: Q7C_405.
- D-Fructose <=> D-Fructose 6-phosphate. ATP + D-Fructose <=> ADP + D-Fructose 6-phosphate (R00760, EC 2.7.1.4). Catalysed by fructokinase: Q7C_245.
- UDP-glucose <=> Sucrose 6'-phosphate. UDP-glucose + D-Fructose 6-phosphate <=> UDP + Sucrose 6'-phosphate (R00766, EC 2.4.1.14). Catalysed by sucrose-phosphate synthase: Q7C_247.
- Prephytoene diphosphate <=> all-trans-Phytoene + Diphosphate (R07270, EC 2.5.1.32). Catalysed by 15-cis-phytoene synthase: Q7C_2167.
- Enzyme N6-(dihydrolipoyl)lysine + NAD+ <=> Enzyme N6-(lipoyl)lysine + NADH + H+ (R07618, EC 1.8.1.4). Catalysed by dihydrolipoyl dehydrogenase: Q7C_117.

## Other genes on the map
- Q7C_2679: Phosphate:acyl-ACP acyltransferase PlsX [K03621; EC 2.3.1.274]

## Modules complete in this genome
- Valine/isoleucine biosynthesis, pyruvate => valine / 2-oxobutanoate => isoleucine (M00019)
- Cysteine biosynthesis, serine => cysteine (M00021)
- Shikimate pathway, phosphoenolpyruvate + erythrose-4P => chorismate (M00022)
- Tryptophan biosynthesis, chorismate => tryptophan (M00023)
- Histidine biosynthesis, PRPP => histidine (M00026)
- Ubiquinone biosynthesis, prokaryotes, chorismate (+ polyprenyl-PP) => ubiquinol (M00117)
- Threonine biosynthesis, aspartate => homoserine => threonine (M00018)
- Heme biosynthesis, plants and bacteria, glutamate => heme (M00121)
- Leucine biosynthesis, 2-oxoisovalerate => 2-oxoisocaproate (M00432)
- Siroheme biosynthesis, glutamyl-tRNA => siroheme (M00846)
- dTDP-L-Rha biosynthesis, Glc-1P => dTDP-L-Rha (M00793)
